One subsystem of iMM_madrid (HelikarLab/COMO), a genome-scale metabolic model of Mus musculus: 42 reactions and 78 genes.

1. Alcohol dehydrogenase (ethanol), EC 1.1.1.1, 1.1.1.71
   NAD+ + Ethanol → H+ + NADH + Acetaldehyde  (cytosol)
   Genes: Adh1 or Adhfe1 or Adh4 or Adh6b or Ptgr3 or Adh5 or Adh7

2. Aldehyde dehydrogenase (acetaldehyde, NADP), EC 1.2.1.-, 1.2.1.4, 1.2.1.5
   H2O + NADP+ + Acetaldehyde → 2 H+ + NADPH + Acetate  (cytosol)
   Genes: Aldh9a1 or Aldh3b1 or Aldh3a1 or Aldh1a2 or Aldh3b3 or Aldh3b2 or Aldh3a2 or Aldh1b1

3. Acetyl-CoA synthetase, EC 6.2.1.1
   ATP + CoA + Acetate → Acetyl Coenzyme A + AMP + Diphosphate  (cytosol)
   Genes: Aacs or Acss2

4. Aldehyde dehydrogenase (acetaldehyde, NAD), EC 1.2.1.3, 1.2.1.5
   H2O + NAD+ + Acetaldehyde → 2 H+ + NADH + Acetate  (cytosol)
   Genes: Aldh3a1 or Aldh7a1 or Aldh1a2 or Aldh3a2 or Aldh3b3 or Aldh3b2 or Aldh3b1 or Aldh1a1 or Aldh9a1 or Aldh1a3 or Aldh1b1

5. Alcohol dehydrogenase (ethanol, NADP), EC 1.1.1.1, 1.1.1.184, 1.1.1.2, 1.1.1.21, 1.1.1.71
   NADP+ + Ethanol → H+ + NADPH + Acetaldehyde  (cytosol)
   Genes: Akr1a1

6. Aldehyde dehydrogenase  acetylaldehyde  NAD   mitochondrial, EC 1.2.1.3, 1.2.1.5
   H2O + NAD+ + Acetaldehyde → 2 H+ + NADH + Acetate  (mitochondrion)
   Genes: Aldh1b1 or Aldh2

7. Acetyl CoA synthetase, EC 6.2.1.1
   CoA + ATP + Acetate → Acetyl Coenzyme A + AMP + Diphosphate  (mitochondrion)
   Genes: Acss1

8. Catalase A, peroxisomal (ethanol), EC 1.11.1.6
   Hydrogen Peroxide + Ethanol → Acetaldehyde + 2 H2O  (peroxisome)
   Genes: Cat

9. Ethanol monooxygenase
   Oxygen + H+ + NADPH + Ethanol → 2 H2O + NADP+ + Acetaldehyde  (cytosol)
   Genes: Cyp2e1

10. Glycerol-3-phosphate dehydrogenase (FAD), mitochondrial, EC 1.1.99.5
   FAD [mitochondrion] + Glycerol 3-Phosphate [cytosol] → FADH2 [mitochondrion] + Dihydroxyacetone Phosphate [cytosol]
   Genes: Gpd2

11. Fructose-bisphosphate aldolase, EC 4.1.2.13
   D-Fructose 1,6-Bisphosphate ⇌ Glyceraldehyde 3-Phosphate + Dihydroxyacetone Phosphate  (cytosol)
   Genes: Aldoa or Aldoc or Aldob

12. Triose-phosphate isomerase, EC 5.3.1.1
   Dihydroxyacetone Phosphate ⇌ Glyceraldehyde 3-Phosphate  (cytosol)
   Genes: Tpi1

13. Glyceraldehyde-3-phosphate dehydrogenase, EC 1.2.1.12, 1.2.1.59
   Orthophosphate + NAD+ + Glyceraldehyde 3-Phosphate ⇌ H+ + NADH + 3-Phospho-D-Glyceroyl Phosphate  (cytosol)
   Genes: Gapdh or Gapdh-ps15 or Gapdhs

14. Diphosphoglyceromutase, EC 5.4.2.4
   3-Phospho-D-Glyceroyl Phosphate ⇌ H+ + 2,3-Bisphosphonato-D-Glycerate  (cytosol)
   Genes: Bpgm or Pgam1 or Pgam2

15. Diphosphoglycerate phosphatase
   H2O + 2,3-Bisphosphonato-D-Glycerate → Orthophosphate + 3-Phospho-D-Glycerate  (cytosol)
   Genes: Bpgm or Pgam1 or Pgam2

16. Phosphoglycerate kinase, EC 2.7.2.3
   ATP + 3-Phospho-D-Glycerate ⇌ ADP + 3-Phospho-D-Glyceroyl Phosphate  (cytosol)
   Genes: Pgk1 or Mia3 or Pgk2

17. Acylphosphatase, EC 3.6.1.7
   H2O + 3-Phospho-D-Glyceroyl Phosphate → H+ + Orthophosphate + 3-Phospho-D-Glycerate  (cytosol)
   Genes: Rwdd2a or Acyp2 or Acyp1

18. Phosphoglycerate mutase, EC 5.4.2.1, 5.4.2.11, 5.4.2.12
   2-Phospho-D-Glycerate ⇌ 3-Phospho-D-Glycerate  (cytosol)
   Genes: Bpgm or Pgam1 or Pgam2

19. Pyruvate dehydrogenase, EC 1.2.1.51, 1.2.4.1, 1.8.1.4, 2.3.1.12
   CoA + NAD+ + Pyruvate → CO2 + NADH + Acetyl Coenzyme A  (mitochondrion)
   Genes: (Dld and Pdhx and Pdha2 and Pdhb and Dlat) or (Dld and Pdhx and Pdha1 and Pdhb and Dlat)

20. Phosphoenolpyruvate carboxykinase (GTP), EC 4.1.1.32
   GTP + Oxaloacetate → CO2 + GDP + Phosphoenolpyruvate  (mitochondrion)
   Genes: Pck2 or Pck1

21. (S)-Lactate:NAD+ oxidoreductase Glycolysis / Gluconeogenesis / Pyruvate metabolism EC:1.1.1.27
   NAD+ + (S)-Lactate ⇌ H+ + NADH + Pyruvate  (peroxisome)
   Genes: Ldhb or Ldha or Ldhc

22. Sn-Glycerol-3-phosphate:NAD+ 2-oxidoreductase Glycerophospholipid metabolism EC:1.1.1.8, EC 1.1.1.94
   NAD+ + Glycerol 3-Phosphate ⇌ H+ + NADH + Dihydroxyacetone Phosphate  (peroxisome)
   Genes: Gpd1

23. Glycolysis / Glyconeogenesis EC:2.7.1.1
   Iinosine-5'-Triphosphate + D-Glucose → H+ + Inosine-5'-Diphosphate + D-Glucose 6-Phosphate  (cytosol)
   Genes: Gck or Hk1 or Hk2 or Hk3

24. Glucose-6-phosphate isomerase, EC 5.3.1.9
   D-Glucose 6-Phosphate ⇌ D-Fructose 6-Phosphate  (cytosol)
   Genes: Gpi1

25. Phosphofructokinase, EC 2.7.1.11
   ATP + D-Fructose 6-Phosphate → ADP + H+ + D-Fructose 1,6-Bisphosphate  (cytosol)
   Genes: Pfkp or Pfkl or (Pfkp and Pfkl) or (Pfkp and Pfkm) or Pfkm or (Pfkl and Pfkm) or (Pfkm and Pfkl)

26. Fructose-bisphosphatase, EC 3.1.3.11
   H2O + D-Fructose 1,6-Bisphosphate → Orthophosphate + D-Fructose 6-Phosphate  (cytosol)
   Genes: Fbp1 or Fbp2

27. Beta-D-Glucose 6-Phosphate Ketol-Isomerase
   Beta-D-Glucose-6-Phosphate ⇌ D-Fructose 6-Phosphate  (cytosol)
   Genes: Gpi1

28. Phosphoglucomutase, EC 5.4.2.2, 5.4.2.5, 5.4.2.8
   D-Glucose 1-Phosphate ⇌ D-Glucose 6-Phosphate  (cytosol)
   Genes: Pgm1 or Pgm2

29. Alpha-D-Glucose 6-Phosphate Ketol-Isomerase
   Beta-D-Glucose-6-Phosphate ⇌ D-Glucose 6-Phosphate  (cytosol)
   Genes: Gpi1

30. Enolase, EC 4.2.1.11
   2-Phospho-D-Glycerate ⇌ H2O + Phosphoenolpyruvate  (cytosol)
   Genes: Eno1b or Eno1 or Eno3 or Eno2

31. Pyruvate kinase(3), EC 2.7.1.40
   H+ + Phosphoenolpyruvate + GDP → Pyruvate + GTP  (cytosol)
   Genes: Pklr

32. Phosphoenolpyruvate carboxykinase (GTP), EC 4.1.1.32
   Oxaloacetate + GTP → CO2 + Phosphoenolpyruvate + GDP  (cytosol)
   Genes: Pck1

33. Pyruvate kinase(4), EC 2.7.1.40
   H+ + Phosphoenolpyruvate + Cytidine-5'-DIphosphate → Pyruvate + Cytidine-5'-Triphosphate  (cytosol)
   Genes: Pklr

34. L-lactate dehydrogenase, EC 1.1.1.27
   NAD+ + (S)-Lactate ⇌ H+ + Pyruvate + NADH  (cytosol)
   Genes: (Ldhb and Ldha) or Ldhal6b or Ldha or Ldhb or Ldhc or Uevld

35. Pyruvate kinase(2), EC 2.7.1.40
   H+ + Uridine Diphosphate + Phosphoenolpyruvate → Pyruvate + Uridine-5'-TrIphosphate  (cytosol)
   Genes: Pklr

36. DATP:pyruvate O2-phosphotransferase Purine metabolism EC:2.7.1.40
   H+ + Phosphoenolpyruvate + Deoxyadenosine Diphosphate → Pyruvate + Deoxyadenosine Triphosphate  (cytosol)
   Genes: Pklr

37. Glycolysis / Glyconeogenesis EC:2.7.1.1, EC 2.7.1.2
   Deoxyadenosine Triphosphate + D-Glucose → H+ + Deoxyadenosine Diphosphate + D-Glucose 6-Phosphate  (cytosol)
   Genes: Gck or Hk1 or Hk2 or Hk3

38. DGTP:pyruvate 2-O-phosphotransferase, cytosol, EC 2.7.1.40
   H+ + Phosphoenolpyruvate + Deoxyguanosine-5'-Diphosphate → Pyruvate + Deoxyguanosine-5'-Triphosphate  (cytosol)
   Genes: Pklr

39. Pyruvate kinase, EC 2.7.1.40
   ADP + H+ + Phosphoenolpyruvate → ATP + Pyruvate  (cytosol)
   Genes: Pkm or Pklr

40. Hexokinase (D-glucose:ATP), EC 2.7.1.1, 2.7.1.2
   ATP + D-Glucose → ADP + H+ + D-Glucose 6-Phosphate  (cytosol)
   Genes: Hk1 or Hkdc1 or Gck or Hk2 or Hk3

41. Carbamoyl phosphate phosphotransferase, endoplasmic reticulum
   H+ + Carbamoyl Phosphate + D-Glucose → CO2 + D-Glucose 6-Phosphate + Ammonium  (endoplasmic reticulum)
   Genes: G6pc1 or G6pc2 or G6pc3

42. Glucose-6-phosphate phosphatase, edoplasmic reticular, EC 3.1.3.58, 3.1.3.9
   H2O + D-Glucose 6-Phosphate → D-Glucose + Orthophosphate  (endoplasmic reticulum)
   Genes: G6pc2 or G6pc1 or G6pc3

Genes: Acss1, Adh1, Adhfe1, Adh4, Adh6b, Ptgr3, Adh5, Adh7, Akr1a1, Aldh1b1, Aldh2, Aldh9a1, Aldh3b1, Aldh3a1, Aldh1a2, Aldh3b3, Aldh3b2, Aldh3a2, Cat, G6pc1, G6pc2, G6pc3, Bpgm, Pgam1, Pgam2, Cyp2e1, Gpd2, Dld, Pdhx, Pdha2, Pdhb, Dlat, Pdha1, Pck1, Pck2, Pklr, Ldhb, Ldha, Ldhc, Gpd1, Gck, Hk1, Hk2, Hk3, Aacs, Acss2, Eno1b, Eno1, Eno3, Eno2, Aldoa, Aldoc, Aldob, Fbp1, Fbp2, Gapdh, Gapdh-ps15, Gapdhs, Hkdc1, Gpi1, Pgk1, Mia3, Pgk2, Pgm1, Pgm2, Tpi1, Rwdd2a, Acyp2, Acyp1, Aldh7a1, Aldh1a1, Aldh1a3, Ldhal6b, Uevld, Pfkp, Pfkl, Pfkm, Pkm

Subsystem: Glycolysis/gluconeogenesis